# Vancomycin resistance - Brucella melitensis ATCC 23457
KEGG pathway bmi01502
Organism: Brucella melitensis ATCC 23457 (Prokaryotes > Bacteria > Alphaproteobacteria > Brucella)
Genes are placed on KEGG's reference pathway by orthology. The organism may not use every step.
Class: Human Diseases > Drug resistance: antimicrobial

## Genes
BMEA_A1317: D-alanine--D-alanine ligase [K01921; EC 6.3.2.4]
BMEA_A1476: D-alanine--D-alanine ligase [K01921; EC 6.3.2.4]
alr (BMEA_B0905): alanine racemase [K01775; EC 5.1.1.1]
murF (BMEA_A1483): UDP-N-acetylmuramoyl-tripeptide--D-alanyl-D-alanine ligase [K01929; EC 6.3.2.10]
mraY (BMEA_A1482): phospho-N-acetylmuramoyl-pentapeptide-transferase [K01000; EC 2.7.8.13]
murG (BMEA_A1479): undecaprenyldiphospho-muramoylpentapeptide beta-N-acetylglucosaminyltransferase [K02563; EC 2.4.1.227]
